MegaModel for ASV00007 from 2 GCFs (ModelSEED/ProjectNotebooks): Membrane Lipid Metabolism
Organism: an organism or community that the file does not name
4 reactions and 5 genes.
The model file names no subsystems; reactions are grouped by the subsystem or pathway that their identifiers have in BiGG, VMH, KEGG or MetaCyc, so a group may be only a fragment of its pathway.

1. Acetyl Coenzyme A Carboxylase, EC 6.4.1.2
   Bicarbonate + Acetyl-CoA + ATP -> ADP + Malonyl-CoA + proton + hydrogenphosphate  (cytosol)
   Genes: Akkermansia_muciniphila_YL44__.RAST.CDS.1828

2. Malonyl Coenzyme A-Acp Transacylase, EC 2.3.1.85
   acyl carrier protein + Malonyl-CoA <-> Coenzyme A + Malonyl-[acyl-carrier protein]  (cytosol)
   Genes: Akkermansia_muciniphila_YL44__.RAST.CDS.704

3. beta-ketoacyl-ACP synthase, EC 2.3.1.41
   Acetyl-ACP + proton + Malonyl-[acyl-carrier protein] -> acyl carrier protein + Acetoacetyl-ACP + Carbon dioxide  (cytosol)
   Genes: (Akkermansia_muciniphila_YL44__.RAST.CDS.534 or Akkermansia_muciniphila_YL44__.RAST.CDS.558) and Akkermansia_muciniphila_YL44__.RAST.CDS.2332

4. Acetyl Coenzyme A Acp Transacylase, EC 2.3.1.38
   acyl carrier protein + Acetyl-CoA <-> Acetyl-ACP + Coenzyme A  (cytosol)
   Genes: (Akkermansia_muciniphila_YL44__.RAST.CDS.558 or Akkermansia_muciniphila_YL44__.RAST.CDS.534) and Akkermansia_muciniphila_YL44__.RAST.CDS.2332

Genes: Akkermansia_muciniphila_YL44__.RAST.CDS.1828, Akkermansia_muciniphila_YL44__.RAST.CDS.558, Akkermansia_muciniphila_YL44__.RAST.CDS.534, Akkermansia_muciniphila_YL44__.RAST.CDS.2332, Akkermansia_muciniphila_YL44__.RAST.CDS.704